Pentose phosphate pathway in Coprococcus sp. ART55/1
Subsystem of Path2Models BMID000000142433, a genome-scale metabolic model of Coprococcus sp. ART55/1. It holds 12 reactions and 11 genes.
The model assigns no subsystems; reactions are grouped by the KEGG pathway of their KEGG reaction, so a group may be only a fragment of its pathway. Arrows are two-way because the pipeline did not curate directions.

- D-fructofuranose 1,6-bisphosphate(4-) <=> D-glyceraldehyde 3-phosphate + glycerone phosphate in the intracellular. D-fructose-1,6-bisphosphate D-glyceraldehyde-3-phosphate-lyase (glycerone-phosphate-forming) (EC 4.1.2.13), encoded by CCU_19130.
- sedoheptulose 7-phosphate(2-) + D-glyceraldehyde 3-phosphate <=> D-xylulose 5-phosphate(2-) + D-ribose 5-phosphate in the intracellular. Sedoheptulose-7-phosphate:D-glyceraldehyde-3-phosphate glycolaldehyde transferase (EC 2.2.1.1), encoded by CCU_11210.
- H(+) + AMP + 5-phosphoribosyl diphosphate <=> ATP + D-ribose 5-phosphate in the intracellular. ATP:D-ribose-5-phosphate diphosphotransferase (EC 2.7.6.1), encoded by CCU_21180.
- D-ribulose 5-phosphate(2-) <=> D-ribose 5-phosphate in the intracellular. D-ribose-5-phosphate aldose-ketose-isomerase (EC 5.3.1.20, 5.3.1.6), encoded by CCU_17490.
- alpha-D-ribose 1-phosphate(2-) <=> D-ribose 5-phosphate in the intracellular. D-Ribose 1,5-phosphomutase (EC 5.4.2.2, 5.4.2.7), encoded by CCU_19730 or CCU_22890.
- D-xylulose 5-phosphate(2-) <=> D-ribulose 5-phosphate(2-) in the intracellular. D-Ribulose-5-phosphate 3-epimerase (EC 5.1.3.1), encoded by CCU_24630.
- D-xylulose 5-phosphate(2-) + D-erythrose 4-phosphate(2-) <=> D-glyceraldehyde 3-phosphate + beta-D-fructofuranose 6-phosphate(2-) in the intracellular. D-Fructose 6-phosphate:D-glyceraldehyde-3-phosphate glycolaldehyde transferase (EC 2.2.1.1), encoded by CCU_11210.
- H(+) + D-fructofuranose 1,6-bisphosphate(4-) + ADP <=> ATP + beta-D-fructofuranose 6-phosphate(2-) in the intracellular. ATP:D-fructose-6-phosphate 1-phosphotransferase (EC 2.7.1.11), encoded by CCU_02030 or CCU_09480 or CCU_17580.
- beta-D-fructofuranose 6-phosphate(2-) <=> alpha-D-glucose 6-phosphate(2-) in the intracellular. alpha-D-Glucose 6-phosphate ketol-isomerase (EC 5.3.1.9), encoded by CCU_20470.
- alpha-D-glucose 6-phosphate(2-) <=> beta-D-glucose 6-phosphate(2-) in the intracellular. alpha-D-Glucose 6-phosphate ketol-isomerase (EC 5.1.3.15, 5.3.1.9), encoded by CCU_20470.
- H2O + D-fructofuranose 1,6-bisphosphate(4-) <=> beta-D-fructofuranose 6-phosphate(2-) + phosphate in the intracellular. D-Fructose-1,6-bisphosphate 1-phosphohydrolase (EC 3.1.3.11), encoded by CCU_02030 or CCU_09480 or CCU_17580.
- H(+) + AMP + D-fructofuranose 1,6-bisphosphate(4-) <=> ADP + beta-D-fructofuranose 6-phosphate(2-) in the intracellular. ADP:D-fructose-6-phosphate 1-phosphotransferase (EC 2.7.1.146), encoded by CCU_02030 or CCU_09480 or CCU_17580.